Pyruvate Metabolism in an organism or community that the file does not name
Subsystem of pelargonidin_model (AndrasHartmann/OptPipe), a genome-scale metabolic model of an organism or community that the file does not name. It holds 3 reactions and 3 genes.

- 3 H+ + Phosphate + Acetyl-CoA <=> Acetyl phosphate + CoA in the cytoplasm. pta, encoded by pta.
- H+ + ATP C10H12N5O13P3 + Acetate <=> ADP C10H12N5O10P2 + Acetyl phosphate in the cytoplasm. ackA, encoded by ackA.
- NAD+ + Formate => H+ + NADH + CO2 in the cytoplasm. fdhF, encoded by fdhF.